# Metabolic pathways - Paraburkholderia phymatum (part 7 of 10)
KEGG pathway bph01100
Organism: Paraburkholderia phymatum (Prokaryotes > Bacteria > Betaproteobacteria > Paraburkholderia)
Genes are placed on KEGG's reference pathway by orthology. The organism may not use every step.

Further reactions:
- (2E)-Octadecenoyl-[acp] <=> Octadecanoyl-[acyl-carrier protein]. (2E)-Octadecenoyl-[acp] + NADH + H+ <=> Octadecanoyl-[acyl-carrier protein] + NAD+ (R07765, EC 1.3.1.9). Catalysed by enoyl-[acyl-carrier protein] reductase I: Bphy_1384, Bphy_3687; enoyl-[acyl-carrier protein] reductase II: Bphy_7089.
- Retinol <=> Retinal. Retinol + NAD+ <=> Retinal + NADH + H+ (R02124, EC 1.1.1.1). Catalysed by S-(hydroxymethyl)glutathione dehydrogenase / alcohol dehydrogenase: Bphy_0483; alcohol dehydrogenase, propanol-preferring: Bphy_5774, Bphy_5870.
- CoA <=> Acyl-carrier protein. CoA + Apo-[acyl-carrier protein] <=> Adenosine 3',5'-bisphosphate + Acyl-carrier protein (R01625, EC 2.7.8.7, 2.7.8.-). Catalysed by holo-[acyl-carrier protein] synthase: Bphy_0845; 4'-phosphopantetheinyl transferase: Bphy_1671.
- Acetoacetyl-CoA <=> Acetoacetate. Succinyl-CoA + Acetoacetate <=> Succinate + Acetoacetyl-CoA (R00410, EC 2.8.3.5). Catalysed by 3-oxoacid CoA-transferase subunit A: Bphy_1563; 3-oxoacid CoA-transferase subunit B: Bphy_1562.
- Acetoacetyl-CoA <=> Acetoacetate. ATP + Acetoacetate + CoA <=> AMP + Diphosphate + Acetoacetyl-CoA (R01357, EC 6.2.1.16). Catalysed by acetoacetyl-CoA synthetase: Bphy_7003.
- Acetoacetyl-CoA <=> (S)-3-Hydroxybutanoyl-CoA. (S)-3-Hydroxybutanoyl-CoA + NADP+ <=> Acetoacetyl-CoA + NADPH + H+ (R01976, EC 1.1.1.157). Catalysed by 3-hydroxybutyryl-CoA dehydrogenase: Bphy_1983, Bphy_5650.
- (R)-3-Hydroxybutanoyl-CoA <=> Poly-beta-hydroxybutyrate. n (R)-3-Hydroxybutanoyl-CoA <=> Poly-beta-hydroxybutyrate + n CoA (R04254, EC 2.3.1.304). Catalysed by poly[(R)-3-hydroxyalkanoate] polymerase subunit PhaC: Bphy_0969, Bphy_1106, Bphy_6754.
- Poly-beta-hydroxybutyrate <=> (R)-3-((R)-3-Hydroxybutanoyloxy)butanoate. Poly-beta-hydroxybutyrate + H2O <=> Poly[(R)-3-hydroxybutanoate]x + (R)-3-((R)-3-Hydroxybutanoyloxy)butanoate (R05118, EC 3.1.1.75). Catalysed by poly(3-hydroxybutyrate) depolymerase: Bphy_2094, Bphy_4313.
- (R)-3-((R)-3-Hydroxybutanoyloxy)butanoate <=> (R)-3-Hydroxybutanoate. (R)-3-((R)-3-Hydroxybutanoyloxy)butanoate + H2O <=> 2 (R)-3-Hydroxybutanoate (R00048, EC 3.1.1.22). Catalysed by hydroxybutyrate-dimer hydrolase: Bphy_5886.
- 3-Oxopropanoate <=> beta-Alanine. L-Alanine + 3-Oxopropanoate <=> Pyruvate + beta-Alanine (R00907, EC 2.6.1.18). Catalysed by beta-alanine--pyruvate transaminase: Bphy_4468.
- 3-Oxopropanoate <=> beta-Alanine. beta-Alanine + 2-Oxoglutarate <=> 3-Oxopropanoate + L-Glutamate (R00908, EC 2.6.1.19). Catalysed by 4-aminobutyrate aminotransferase: Bphy_4618, Bphy_4851.
- Propanoyl-CoA <=> Propanoyl phosphate. Propanoyl-CoA + Orthophosphate <=> Propanoyl phosphate + CoA (R00921, EC 2.3.1.8). Catalysed by phosphate acetyltransferase: Bphy_3685, Bphy_6206.
- Propanoyl-CoA <=> 2-Methylacetoacetyl-CoA. Propanoyl-CoA + Acetyl-CoA <=> CoA + 2-Methylacetoacetyl-CoA (R00927, EC 2.3.1.16). Catalysed by acetyl-CoA acyltransferase: Bphy_1030, Bphy_0387.
- Propanoyl-CoA <=> Enzyme N6-(S-propyldihydrolipoyl)lysine. Propanoyl-CoA + Enzyme N6-(dihydrolipoyl)lysine <=> CoA + Enzyme N6-(S-propyldihydrolipoyl)lysine (R10998, EC 2.3.1.168). Catalysed by 2-oxoisovalerate dehydrogenase E2 component (dihydrolipoyl transacylase): Bphy_6077.
- 2-Chloro-3-oxoadipate <=> 2,5-Dichloro-4-oxohex-2-enedioate. 2,5-Dichloro-4-oxohex-2-enedioate + 2 NADH + 2 H+ <=> 2-Chloro-3-oxoadipate + Hydrochloric acid + 2 NAD+ (R06848, EC 1.3.1.32). Catalysed by maleylacetate reductase: Bphy_5623.
- 2,5-Dichloro-4-oxohex-2-enedioate <=> 2,5-Dichloro-carboxymethylenebut-2-en-4-olide. 2,5-Dichloro-carboxymethylenebut-2-en-4-olide + H2O <=> 2,5-Dichloro-4-oxohex-2-enedioate (R06835, EC 3.1.1.45). Catalysed by carboxymethylenebutenolidase: Bphy_0111, Bphy_4061, Bphy_4421.
- Fumarate <=> L-Aspartate. L-Aspartate <=> Fumarate + Ammonia (R00490, EC 4.3.1.1). Catalysed by aspartate ammonia-lyase: Bphy_5639.
- L-Glutamate <=> L-Glutamine. L-Glutamine + H2O <=> L-Glutamate + Ammonia (R00256, EC 3.5.1.2, 6.3.5.5). Catalysed by glutaminase: Bphy_5773; carbamoyl-phosphate synthase large subunit: Bphy_0874; carbamoyl-phosphate synthase small subunit: Bphy_0873.
- L-Glutamate <=> D-Glutamate (R00260, EC 5.1.1.3). Catalysed by glutamate racemase: Bphy_1943.
- 2-Oxoglutarate <=> L-Glutamate. 2 L-Glutamate + NADP+ <=> L-Glutamine + 2-Oxoglutarate + NADPH + H+ (R00114, EC 1.4.1.13). Catalysed by glutamate synthase (NADPH) large chain: Bphy_2788; glutamate synthase (NADPH) small chain: Bphy_2787.
- L-Glutamate <=> (S)-1-Pyrroline-5-carboxylate. (S)-1-Pyrroline-5-carboxylate + NAD+ + 2 H2O <=> L-Glutamate + NADH + H+ (R00707, EC 1.2.1.88). Catalysed by RHH-type transcriptional regulator, proline utilization regulon repressor / proline dehydrogenase / delta 1-pyrroline-5-carboxylate dehydrogenase: Bphy_3018.
- 2-Oxoglutarate <=> L-Glutamate. L-Glutamate + NAD+ + H2O <=> 2-Oxoglutarate + Ammonia + NADH + H+ (R00243, EC 1.4.1.2, 1.4.1.3). Catalysed by glutamate dehydrogenase (NAD(P)+): Bphy_2574; glutamate dehydrogenase: Bphy_4626.
- Glyoxylate <=> 2-Hydroxy-3-oxopropanoate. 2 Glyoxylate <=> 2-Hydroxy-3-oxopropanoate + CO2 (R00013, EC 4.1.1.47). Catalysed by tartronate-semialdehyde synthase: Bphy_1620.
- 2-Hydroxy-3-oxopropanoate <=> 2-Dehydro-3-deoxy-D-glucarate. 2-Hydroxy-3-oxopropanoate + Pyruvate <=> 2-Dehydro-3-deoxy-D-glucarate (R03277, EC 4.1.2.20). Catalysed by 2-dehydro-3-deoxyglucarate aldolase: Bphy_0046, Bphy_6527.
- Glyoxylate <=> Glycolate. Glycolate + NADP+ <=> Glyoxylate + NADPH + H+ (R00465, EC 1.1.1.79). Catalysed by glyoxylate/hydroxypyruvate/2-ketogluconate reductase: Bphy_0811, Bphy_1251, Bphy_6845; glyoxylate/hydroxypyruvate reductase: Bphy_0166, Bphy_3184, Bphy_6567.
- L-erythro-4-Hydroxyglutamate <=> L-1-Pyrroline-3-hydroxy-5-carboxylate. L-1-Pyrroline-3-hydroxy-5-carboxylate + NAD+ + 2 H2O <=> L-erythro-4-Hydroxyglutamate + NADH + H+ (R04444, EC 1.2.1.88). Catalysed by RHH-type transcriptional regulator, proline utilization regulon repressor / proline dehydrogenase / delta 1-pyrroline-5-carboxylate dehydrogenase: Bphy_3018.
- L-erythro-4-Hydroxyglutamate <=> L-1-Pyrroline-3-hydroxy-5-carboxylate. L-1-Pyrroline-3-hydroxy-5-carboxylate + NADP+ + 2 H2O <=> L-erythro-4-Hydroxyglutamate + NADPH + H+ (R04445, EC 1.2.1.88). Catalysed by RHH-type transcriptional regulator, proline utilization regulon repressor / proline dehydrogenase / delta 1-pyrroline-5-carboxylate dehydrogenase: Bphy_3018.
- L-erythro-4-Hydroxyglutamate <=> L-4-Hydroxyglutamate semialdehyde. L-erythro-4-Hydroxyglutamate + NADH + H+ <=> L-4-Hydroxyglutamate semialdehyde + NAD+ + H2O (R05051, EC 1.2.1.88). Catalysed by RHH-type transcriptional regulator, proline utilization regulon repressor / proline dehydrogenase / delta 1-pyrroline-5-carboxylate dehydrogenase: Bphy_3018.
- Glyoxylate <=> Glycolate. Glycolate + Acceptor <=> Glyoxylate + Reduced acceptor (R00476, EC 1.1.99.14). Catalysed by glycolate dehydrogenase FAD-linked subunit: Bphy_2514, Bphy_5643, Bphy_7454; glycolate dehydrogenase FAD-binding subunit: Bphy_2515, Bphy_5642, Bphy_7455; glycolate dehydrogenase iron-sulfur subunit: Bphy_2516, Bphy_5641, Bphy_7456.
- L-Serine + Glyoxylate <=> Glycine + Hydroxypyruvate. L-Serine + Pyruvate <=> Hydroxypyruvate + L-Alanine (R00585, EC 2.6.1.51). Catalysed by alanine-glyoxylate transaminase / serine-glyoxylate transaminase / serine-pyruvate transaminase: Bphy_2424, Bphy_4253, Bphy_5929.
- Pyridoxine <=> Pyridoxine phosphate. ATP + Pyridoxine <=> ADP + Pyridoxine phosphate (R01909, EC 2.7.1.35). Catalysed by pyridoxine kinase: Bphy_1799.
- Hydroxypyruvate <=> 2-Hydroxy-3-oxopropanoate (R01394, EC 5.3.1.22). Catalysed by hydroxypyruvate isomerase: Bphy_1621.
- Glycine <=> L-2-Amino-3-oxobutanoic acid. Acetyl-CoA + Glycine <=> CoA + L-2-Amino-3-oxobutanoic acid (R00371, EC 2.3.1.29). Catalysed by glycine C-acetyltransferase: Bphy_4159.
- Glycine <=> L-Threonine. L-Threonine <=> Glycine + Acetaldehyde (R00751, EC 4.1.2.48). Catalysed by threonine aldolase: Bphy_1610, Bphy_3793.
- L-Threonine <=> L-2-Amino-3-oxobutanoic acid. L-Threonine + NAD+ <=> L-2-Amino-3-oxobutanoic acid + NADH + H+ (R01465, EC 1.1.1.103). Catalysed by threonine 3-dehydrogenase: Bphy_4160.
- Ammonia <=> Hydroxylamine. Ammonia + NAD+ + H2O <=> Hydroxylamine + NADH + H+ (R00143, EC 1.7.99.1). Catalysed by hydroxylamine reductase: Bphy_6194.
- Ammonia <=> Carbamoyl phosphate. ATP + Ammonia + HCO3- <=> ADP + Carbamoyl phosphate + H2O (R00150, EC 2.7.2.2). Catalysed by carbamate kinase: Bphy_6441.
- alpha-Aminopropiononitrile <=> Alanine. alpha-Aminopropiononitrile + 2 H2O <=> Alanine + Ammonia (R03542, EC 3.5.5.1). Catalysed by nitrilase: Bphy_4561, Bphy_5177, Bphy_6171.
- gamma-Amino-gamma-cyanobutanoate <=> Glutamate. gamma-Amino-gamma-cyanobutanoate + 2 H2O <=> Glutamate + Ammonia (R01887, EC 3.5.5.1). Catalysed by nitrilase: Bphy_4561, Bphy_5177, Bphy_6171.
- L-Aspartate <=> D-Aspartate (R00491, EC 5.1.1.13). Catalysed by aspartate racemase: Bphy_5339, Bphy_5638, Bphy_5991.
- Acetate <=> Acetyl-CoA. ATP + Acetate + CoA <=> ADP + Acetyl-CoA + Orthophosphate (R00229, EC 6.2.1.13). Catalysed by acetate---CoA ligase (ADP-forming): Bphy_3178.
- Acetate <=> Acetyl adenylate. ATP + Acetate <=> Diphosphate + Acetyl adenylate (R00316, EC 6.2.1.1). Catalysed by acetyl-CoA synthetase: Bphy_1850, Bphy_1938, Bphy_4939, Bphy_5127, Bphy_7028.
- Acetyl adenylate <=> Acetyl-CoA. Acetyl adenylate + CoA <=> AMP + Acetyl-CoA (R00236, EC 6.2.1.1). Catalysed by acetyl-CoA synthetase: Bphy_1850, Bphy_1938, Bphy_4939, Bphy_5127, Bphy_7028.
- Acetaldehyde <=> Acetate. Acetaldehyde + NAD+ + H2O <=> Acetate + NADH + H+ (R00710, EC 1.2.1.3). Catalysed by aldehyde dehydrogenase (NAD+): Bphy_1284, Bphy_2174, Bphy_3198, Bphy_3706, Bphy_4653, Bphy_4700, Bphy_4836, Bphy_4949, Bphy_5622, Bphy_5796, Bphy_6577, Bphy_6594, Bphy_6840, Bphy_6842, Bphy_7406.
- Acetaldehyde <=> Acetate. Acetaldehyde + NADP+ + H2O <=> Acetate + NADPH + H+ (R00711, EC 1.2.1.-). Catalysed by aldehyde dehydrogenase: Bphy_0010.
- Phosphonoacetaldehyde <=> Phosphonoacetate. Phosphonoacetaldehyde + NAD+ + H2O <=> Phosphonoacetate + NADH + H+ (R04251, EC 1.2.1.-). Catalysed by phosphonoacetaldehyde dehydrogenase: Bphy_5071, Bphy_6228.
- Phosphonoacetate <=> Acetate. Phosphonoacetate + H2O <=> Acetate + Orthophosphate (R00318, EC 3.11.1.2). Catalysed by phosphonoacetate hydrolase: Bphy_5070.
- Methylphosphonate <=> alpha-D-Ribose 1-methylphosphonate 5-triphosphate. ATP + Methylphosphonate <=> alpha-D-Ribose 1-methylphosphonate 5-triphosphate + Adenine (R10185, EC 2.7.8.37). Catalysed by alpha-D-ribose 1-methylphosphonate 5-triphosphate synthase subunit PhnL: Bphy_3778; alpha-D-ribose 1-methylphosphonate 5-triphosphate synthase subunit PhnI: Bphy_3775; alpha-D-ribose 1-methylphosphonate 5-triphosphate synthase subunit PhnH: Bphy_3774; alpha-D-ribose 1-methylphosphonate 5-triphosphate synthase subunit PhnG: Bphy_3773.
- alpha-D-Ribose 1-methylphosphonate 5-triphosphate <=> alpha-D-Ribose 1-methylphosphonate 5-phosphate. alpha-D-Ribose 1-methylphosphonate 5-triphosphate + H2O <=> alpha-D-Ribose 1-methylphosphonate 5-phosphate + Diphosphate (R10186, EC 3.6.1.63). Catalysed by alpha-D-ribose 1-methylphosphonate 5-triphosphate diphosphatase: Bphy_3779.
- alpha-D-Ribose 1-methylphosphonate 5-phosphate <=> alpha-D-Ribose 1,2-cyclic phosphate 5-phosphate. alpha-D-Ribose 1-methylphosphonate 5-phosphate + S-Adenosyl-L-methionine + Reduced acceptor <=> alpha-D-Ribose 1,2-cyclic phosphate 5-phosphate + Methane + L-Methionine + 5'-Deoxyadenosine + Acceptor (R10204, EC 4.7.1.1). Catalysed by alpha-D-ribose 1-methylphosphonate 5-phosphate C-P lyase: Bphy_3776.
- D-Ribose 1,5-bisphosphate <=> 5-Phospho-alpha-D-ribose 1-diphosphate. D-Ribose 1,5-bisphosphate + ATP <=> 5-Phospho-alpha-D-ribose 1-diphosphate + ADP (R06836, EC 2.7.4.23). Catalysed by ribose 1,5-bisphosphokinase: Bphy_3770.
- (S)-Lactate <=> Lactoyl-CoA. Lactoyl-CoA + Propanoate <=> (S)-Lactate + Propanoyl-CoA (R01449, EC 2.8.3.1). Catalysed by propionate CoA-transferase: Bphy_4273.
- Pyruvate <=> (R)-Lactate. (R)-Lactate + 2 Ferricytochrome c <=> Pyruvate + 2 Ferrocytochrome c + 2 H+ (R00197, EC 1.1.2.4). Catalysed by D-lactate dehydrogenase (cytochrome): Bphy_2513.
- Acetyl phosphate <=> Acetate. Acetyl phosphate + H2O <=> Acetate + Orthophosphate (R00317, EC 3.6.1.7). Catalysed by acylphosphatase: Bphy_4125.
- Pyruvate <=> Acetyl-CoA. Pyruvate + CoA + NAD+ <=> Acetyl-CoA + CO2 + NADH + H+ (R00209, EC 1.2.1.104). Catalysed by pyruvate dehydrogenase E1 component subunit alpha: Bphy_7029; pyruvate dehydrogenase E1 component subunit beta: Bphy_7030; pyruvate dehydrogenase E1 component: Bphy_1470, Bphy_1848, Bphy_7491; dihydrolipoyl dehydrogenase: Bphy_1468, Bphy_1719, Bphy_5354; pyruvate dehydrogenase E2 component (dihydrolipoyllysine-residue acetyltransferase): Bphy_1469, Bphy_3758, Bphy_7031.
- Pyruvate <=> (R)-Lactate. (R)-Lactate + NAD+ <=> Pyruvate + NADH + H+ (R00704, EC 1.1.1.28). Catalysed by D-lactate dehydrogenase: Bphy_2429.
- Pyruvate <=> L-Cysteine. L-Cysteine + H2O <=> Hydrogen sulfide + Pyruvate + Ammonia (R00782, EC 4.4.1.13). Catalysed by cysteine-S-conjugate beta-lyase: Bphy_0977, Bphy_5482.
- L-Cystine <=> Thiocysteine. L-Cystine + H2O <=> Pyruvate + Ammonia + Thiocysteine (R02408, EC 4.4.1.13). Catalysed by cysteine-S-conjugate beta-lyase: Bphy_0977, Bphy_5482.
- L-Cysteate <=> Pyruvate. L-Cysteate + H2O <=> Pyruvate + HSO3- + Ammonia (R07634, EC 4.4.1.25). Catalysed by L-cysteate sulfo-lyase: Bphy_5685.
- D-Alanine <=> D-Alanyl-D-alanine. ATP + 2 D-Alanine <=> ADP + Orthophosphate + D-Alanyl-D-alanine (R01150, EC 6.3.2.4). Catalysed by D-alanine-D-alanine ligase: Bphy_2671, Bphy_7633.
- Pyruvate <=> Mercaptopyruvate. Mercaptopyruvate + Thioredoxin <=> Hydrogen sulfide + Pyruvate + Thioredoxin disulfide (R03105, EC 2.8.1.2). Catalysed by thiosulfate/3-mercaptopyruvate sulfurtransferase: Bphy_3952, Bphy_6245.
- Pyruvate <=> Acetate. Pyruvate + Ubiquinone + H2O <=> Acetate + Ubiquinol + CO2 (R03145, EC 1.2.5.1). Catalysed by pyruvate dehydrogenase (quinone): Bphy_5095, Bphy_5492.
- L-Cysteine + [Enzyme]-cysteine <=> [Enzyme]-S-sulfanylcysteine. [Enzyme]-cysteine + L-Cysteine <=> [Enzyme]-S-sulfanylcysteine + L-Alanine (R07460, EC 2.8.1.7). Catalysed by cysteine desulfurase: Bphy_1458.
- Sulfoacetaldehyde <=> Acetyl phosphate. Sulfoacetaldehyde + Orthophosphate <=> Acetyl phosphate + Sulfite (R05651, EC 2.3.3.15). Catalysed by sulfoacetaldehyde acetyltransferase: Bphy_6205, Bphy_6210.
- Taurine <=> Sulfoacetaldehyde. Taurine + H2O + 2 Ferricytochrome c <=> Sulfoacetaldehyde + Ammonia + 2 Ferrocytochrome c + 2 H+ (R01685, EC 1.4.2.-). Catalysed by taurine dehydrogenase small subunit: Bphy_6225; taurine dehydrogenase large subunit: Bphy_6224.
- Phosphoenolpyruvate <=> Pyruvate. Nucleoside triphosphate + Pyruvate <=> NDP + Phosphoenolpyruvate (R02320, EC 2.7.1.40). Catalysed by pyruvate kinase: Bphy_0460.
- Oxaloacetate <=> L-Aspartate. L-Aspartate + H2O + Oxygen <=> Oxaloacetate + Ammonia + Hydrogen peroxide (R00357, EC 1.4.3.16). Catalysed by L-aspartate oxidase: Bphy_0582.
- Glyoxylate <=> Glycolate. Glycolate + NAD+ <=> Glyoxylate + NADH + H+ (R00717, EC 1.1.1.29). Catalysed by glycerate dehydrogenase: Bphy_5928.
- 2-Oxoglutarate <=> Succinyl-CoA. 2-Oxoglutarate + CoA + NAD+ <=> Succinyl-CoA + CO2 + NADH + H+ (R08549, EC 1.2.1.105). Catalysed by 2-oxoglutarate dehydrogenase E1 component: Bphy_1721, Bphy_6318; dihydrolipoyl dehydrogenase: Bphy_1468, Bphy_1719, Bphy_5354; 2-oxoglutarate dehydrogenase E2 component (dihydrolipoamide succinyltransferase): Bphy_1720.
- D-Glutamate <=> D-Glutamine. D-Glutamine + H2O <=> D-Glutamate + Ammonia (R01579, EC 3.5.1.2). Catalysed by glutaminase: Bphy_5773.
- (3S)-Citramalyl-CoA <=> (S)-2-Methylmalate. Succinyl-CoA + (S)-2-Methylmalate <=> Succinate + (3S)-Citramalyl-CoA (R03154, EC 2.8.3.22). Catalysed by itaconate CoA-transferase: Bphy_4945.
- trans,trans-Farnesyl diphosphate <=> Squalene. 2 trans,trans-Farnesyl diphosphate + NADPH + H+ <=> Squalene + 2 Diphosphate + NADP+ (R06223, EC 2.5.1.21). Catalysed by farnesyl-diphosphate farnesyltransferase: Bphy_5450.
- Long-chain acyl-[acyl-carrier protein] <=> 5'-Methylthioadenosine. Acyl-[acyl-carrier protein] + S-Adenosyl-L-methionine <=> Acyl-carrier protein + 5'-Methylthioadenosine + N-Acyl-L-homoserine lactone (R08940, EC 2.3.1.184). Catalysed by acyl homoserine lactone synthase: Bphy_4437.
- Succinate semialdehyde <=> 2,4-Dihydroxyhept-2-enedioate. Succinate semialdehyde + Pyruvate <=> 2,4-Dihydroxyhept-2-enedioate (R01647, EC 4.1.2.52). Catalysed by 4-hydroxy-2-oxoheptanedioate aldolase: Bphy_6846, Bphy_7363.
- 4-Hydroxybutanoic acid <=> Succinate semialdehyde. 4-Hydroxybutanoic acid + NAD+ <=> Succinate semialdehyde + NADH + H+ (R01644, EC 1.1.1.61). Catalysed by 4-hydroxybutyrate dehydrogenase: Bphy_1609.
- 2-Hydroxy-2,4-pentadienoate <=> 2-Hydroxy-6-oxonona-2,4-diene-1,9-dioate. 2-Hydroxy-2,4-pentadienoate + Succinate <=> 2-Hydroxy-6-oxonona-2,4-diene-1,9-dioate + H2O (R02603, EC 3.7.1.14). Catalysed by 2-hydroxy-6-oxonona-2,4-dienedioate hydrolase: Bphy_4541.
- 2-Methylpropanoyl-CoA <=> 2-Methylprop-2-enoyl-CoA. 2-Methylpropanoyl-CoA + Acceptor <=> 2-Methylprop-2-enoyl-CoA + Reduced acceptor (R02661, EC 1.3.8.1, 1.3.8.7). Catalysed by butyryl-CoA dehydrogenase: Bphy_0176; acyl-CoA dehydrogenase: Bphy_1987, Bphy_4072, Bphy_5044.
- 2-Methylprop-2-enoyl-CoA <=> (S)-3-Hydroxyisobutyryl-CoA. 2-Methylprop-2-enoyl-CoA + H2O <=> (S)-3-Hydroxyisobutyryl-CoA (R04224, EC 4.2.1.17). Catalysed by enoyl-CoA hydratase: Bphy_2688.
- (S)-3-Hydroxyisobutyrate <=> (S)-Methylmalonate semialdehyde. (S)-3-Hydroxyisobutyrate + NAD+ <=> (S)-Methylmalonate semialdehyde + NADH + H+ (R05066, EC 1.1.1.31). Catalysed by 3-hydroxyisobutyrate dehydrogenase: Bphy_4931, Bphy_5129, Bphy_5795, Bphy_5799, Bphy_6834, Bphy_6835.
- (S)-Methylmalonate semialdehyde <=> Propanoyl-CoA. (S)-Methylmalonate semialdehyde + CoA + NAD+ <=> Propanoyl-CoA + CO2 + NADH + H+ (R00935, EC 1.2.1.27). Catalysed by malonate-semialdehyde dehydrogenase (acetylating) / methylmalonate-semialdehyde dehydrogenase: Bphy_4929, Bphy_5128, Bphy_5681.
- (S)-Methylmalonate semialdehyde <=> Methylmalonate. (S)-Methylmalonate semialdehyde + NAD+ + H2O <=> Methylmalonate + NADH + H+ (R03869, EC 1.2.1.3). Catalysed by aldehyde dehydrogenase (NAD+): Bphy_1284, Bphy_2174, Bphy_3198, Bphy_3706, Bphy_4653, Bphy_4700, Bphy_4836, Bphy_4949, Bphy_5622, Bphy_5796, Bphy_6577, Bphy_6594, Bphy_6840, Bphy_6842, Bphy_7406.
- (S)-Methylmalonate semialdehyde <=> L-3-Aminoisobutanoate. L-Alanine + (S)-Methylmalonate semialdehyde <=> Pyruvate + L-3-Aminoisobutanoate (R04187, EC 2.6.1.18). Catalysed by beta-alanine--pyruvate transaminase: Bphy_4468.
- 2-Methylpropanoyl-CoA <=> [Dihydrolipoyllysine-residue (2-methylpropanoyl)transferase] S-(2-methylpropanoyl)dihydrolipoyllysine. 2-Methylpropanoyl-CoA + Enzyme N6-(dihydrolipoyl)lysine <=> CoA + [Dihydrolipoyllysine-residue (2-methylpropanoyl)transferase] S-(2-methylpropanoyl)dihydrolipoyllysine (R02662, EC 2.3.1.168). Catalysed by 2-oxoisovalerate dehydrogenase E2 component (dihydrolipoyl transacylase): Bphy_6077.
- Phosphatidylcholine <=> Phosphatidate. Phosphatidylcholine + H2O <=> Phosphatidate + Choline (R01310, EC 3.1.4.4). Catalysed by phospholipase D1/2: Bphy_5412.
- D-Phenylalanine <=> Phenylpyruvate. D-Phenylalanine + H2O + Quinone <=> Phenylpyruvate + Ammonia + Hydroquinone (R01374, EC 1.4.5.1). Catalysed by D-amino-acid dehydrogenase: Bphy_0765, Bphy_4708.
- Phenylpyruvate <=> 2-Hydroxyphenylacetate. Phenylpyruvate + Oxygen <=> 2-Hydroxyphenylacetate + CO2 (R01372, EC 1.13.11.27). Catalysed by 4-hydroxyphenylpyruvate dioxygenase: Bphy_2866, Bphy_3887.
- 2-Phenylacetamide <=> Phenylacetic acid. 2-Phenylacetamide + H2O <=> Phenylacetic acid + Ammonia (R02540, EC 3.5.1.4). Catalysed by amidase: Bphy_0110, Bphy_4553, Bphy_4842, Bphy_5467.
- Phenylacetic acid <=> Phenylacetaldehyde. Phenylacetaldehyde + NAD+ + H2O <=> Phenylacetic acid + NADH + H+ (R02536, EC 1.2.1.39). Catalysed by phenylacetaldehyde dehydrogenase: Bphy_3815.
- Benzene-1,2,4-triol <=> 2-Maleylacetate. Benzene-1,2,4-triol + Oxygen <=> 2-Maleylacetate (R03891, EC 1.13.11.37). Catalysed by hydroxyquinol 1,2-dioxygenase: Bphy_5624.
- Benzene-1,2,4-triol <=> 3-Hydroxy-cis,cis-muconate. Benzene-1,2,4-triol + Oxygen <=> 3-Hydroxy-cis,cis-muconate (R04061, EC 1.13.11.37). Catalysed by hydroxyquinol 1,2-dioxygenase: Bphy_5624.
- 3-Fumarylpyruvate <=> Fumarate + Pyruvate. 3-Fumarylpyruvate + H2O <=> Fumarate + Pyruvate (R01085, EC 3.7.1.20). Catalysed by fumarylpyruvate hydrolase: Bphy_0306.
- L-Tyrosine + 3,4-Dihydroxy-L-phenylalanine <=> Dopaquinone. 3,4-Dihydroxy-L-phenylalanine + L-Tyrosine + Oxygen <=> Dopaquinone + 3,4-Dihydroxy-L-phenylalanine + H2O (R02078, EC 1.14.18.1). Catalysed by tyrosinase: Bphy_4746.
- 4-Hydroxyphenylacetaldehyde <=> 4-Hydroxyphenylacetate. 4-Hydroxyphenylacetaldehyde + NAD+ + H2O <=> 4-Hydroxyphenylacetate + NADH + H+ (R02695, EC 1.2.1.39). Catalysed by phenylacetaldehyde dehydrogenase: Bphy_3815.
- Mandelonitrile <=> Prunasin. Prunasin + H2O <=> Mandelonitrile + D-Glucose (R02558, EC 3.2.1.21). Catalysed by beta-glucosidase: Bphy_5434.
- Prunasin <=> Amygdalin. Prunasin + D-Glucose <=> Amygdalin + H2O (R02985, EC 3.2.1.21). Catalysed by beta-glucosidase: Bphy_5434.
- Quercetin <=> Isoquercitrin. Isoquercitrin + H2O <=> Quercetin + beta-D-Glucose (R13065, EC 3.2.1.21). Catalysed by beta-glucosidase: Bphy_5434.
- Itaconate <=> Itaconyl-CoA. ATP + Itaconate + CoA <=> ADP + Orthophosphate + Itaconyl-CoA (R02404, EC 6.2.1.5). Catalysed by succinyl-CoA synthetase alpha subunit: Bphy_0444, Bphy_4692; succinyl-CoA synthetase beta subunit: Bphy_0443, Bphy_4693.
- Itaconate <=> Itaconyl-CoA. Succinyl-CoA + Itaconate <=> Succinate + Itaconyl-CoA (R02407, EC 2.8.3.-). Catalysed by itaconate CoA-transferase: Bphy_4945.
- Glycerone phosphate <=> Methylglyoxal. Glycerone phosphate <=> Methylglyoxal + Orthophosphate (R01016, EC 4.2.3.3). Catalysed by methylglyoxal synthase: Bphy_2061.
- 2-Deoxy-5-keto-D-gluconic acid 6-phosphate <=> 2-Deoxy-5-keto-D-gluconic acid. 2-Deoxy-5-keto-D-gluconic acid + ATP <=> 2-Deoxy-5-keto-D-gluconic acid 6-phosphate + ADP (R05661, EC 2.7.1.92). Catalysed by 5-dehydro-2-deoxygluconokinase: Bphy_1600.
- D-Ribulose 5-phosphate <=> D-Ribulose. ATP + D-Ribulose <=> ADP + D-Ribulose 5-phosphate (R01526, EC 2.7.1.16). Catalysed by ribulokinase: Bphy_0504.
- GTP <=> Guanosine 3'-diphosphate 5'-triphosphate. ATP + GTP <=> AMP + Guanosine 3'-diphosphate 5'-triphosphate (R00429, EC 2.7.6.5). Catalysed by GTP pyrophosphokinase: Bphy_1559; GTP diphosphokinase / guanosine-3',5'-bis(diphosphate) 3'-diphosphatase: Bphy_0671, Bphy_5215.
- Guanosine 3'-diphosphate 5'-triphosphate <=> Guanosine 3',5'-bis(diphosphate). Guanosine 3'-diphosphate 5'-triphosphate + H2O <=> Guanosine 3',5'-bis(diphosphate) + Orthophosphate (R03409, EC 3.6.1.11, 3.6.1.40). Catalysed by exopolyphosphatase / guanosine-5'-triphosphate,3'-diphosphate pyrophosphatase: Bphy_0889.
- Guanosine 3',5'-bis(diphosphate) <=> GDP. Guanosine 3',5'-bis(diphosphate) + H2O <=> GDP + Diphosphate (R00336, EC 3.1.7.2). Catalysed by GTP diphosphokinase / guanosine-3',5'-bis(diphosphate) 3'-diphosphatase: Bphy_0671, Bphy_5215.
- GDP <=> GTP. GTP + Pyruvate <=> GDP + Phosphoenolpyruvate (R00430, EC 2.7.1.40). Catalysed by pyruvate kinase: Bphy_0460.
- GTP <=> 3',5'-Cyclic GMP. GTP <=> 3',5'-Cyclic GMP + Diphosphate (R00434, EC 4.6.1.1). Catalysed by adenylate cyclase: Bphy_3720, Bphy_5779.
- Guanine <=> GMP. GMP + Diphosphate <=> Guanine + 5-Phospho-alpha-D-ribose 1-diphosphate (R01229, EC 2.4.2.8). Catalysed by hypoxanthine phosphoribosyltransferase: Bphy_2644.
- Xanthine <=> Xanthosine 5'-phosphate. Xanthosine 5'-phosphate + Diphosphate <=> Xanthine + 5-Phospho-alpha-D-ribose 1-diphosphate (R02142, EC 2.4.2.8). Catalysed by hypoxanthine phosphoribosyltransferase: Bphy_2644.
- Xanthosine 5'-phosphate <=> Xanthosine. Xanthosine 5'-phosphate + H2O <=> Xanthosine + Orthophosphate (R02719, EC 3.1.3.5). Catalysed by 5'-nucleotidase: Bphy_0369; 5'/3'-nucleotidase: Bphy_0959, Bphy_6551.
- Xanthosine <=> Xanthine. Xanthosine + Orthophosphate <=> Xanthine + alpha-D-Ribose 1-phosphate (R02297, EC 2.4.2.1). Catalysed by purine/pyrimidine-nucleoside phosphorylase: Bphy_6412.
- dGTP <=> dGMP. dGTP + H2O <=> dGMP + Diphosphate (R01855, EC 3.6.1.-). Catalysed by XTP/dITP diphosphohydrolase: Bphy_0666.
- dGTP <=> Deoxyguanosine. dGTP + H2O <=> Deoxyguanosine + Triphosphate (R01856, EC 3.1.5.1). Catalysed by dGTPase: Bphy_2792.
- Deoxyguanosine <=> dGMP. dGMP + H2O <=> Deoxyguanosine + Orthophosphate (R01968, EC 3.1.3.5). Catalysed by 5'-nucleotidase: Bphy_0369; 5'/3'-nucleotidase: Bphy_0959, Bphy_6551.
- Dihydrofolate <=> Folate. Dihydrofolate + NAD+ <=> Folate + NADH + H+ (R02235, EC 1.5.1.3). Catalysed by dihydrofolate reductase: Bphy_0782.
- Folate <=> Tetrahydrofolate. Tetrahydrofolate + 2 NAD+ <=> Folate + 2 NADH + 2 H+ (R00937, EC 1.5.1.3). Catalysed by dihydrofolate reductase: Bphy_0782.
- Tetrahydrofolate <=> 10-Formyltetrahydrofolate. 10-Formyltetrahydrofolate + H2O <=> Formate + Tetrahydrofolate (R00944, EC 3.5.1.10). Catalysed by formyltetrahydrofolate deformylase: Bphy_0336, Bphy_3292, Bphy_5913.
- Folinic acid <=> 5,10-Methenyltetrahydrofolate. ATP + Folinic acid + H+ <=> ADP + Orthophosphate + 5,10-Methenyltetrahydrofolate (R02301, EC 6.3.3.2). Catalysed by 5-formyltetrahydrofolate cyclo-ligase: Bphy_2901.
- Tetrahydrofolate <=> 10-Formyltetrahydrofolate. L-Methionyl-tRNA + 10-Formyltetrahydrofolate <=> Tetrahydrofolate + N-Formylmethionyl-tRNA (R03940, EC 2.1.2.9). Catalysed by methionyl-tRNA formyltransferase: Bphy_0036, Bphy_0924.
- Tetrahydrofolate <=> 5,10-Methenyltetrahydrofolate. 5'-Phosphoribosylglycinamide + 5,10-Methenyltetrahydrofolate + H2O <=> 5'-Phosphoribosyl-N-formylglycinamide + Tetrahydrofolate (R04326, EC 2.1.2.2). Catalysed by phosphoribosylglycinamide formyltransferase 1: Bphy_0576.
- Folate <=> Tetrahydrofolate. Tetrahydrofolate + 2 NADP+ <=> Folate + 2 NADPH + 2 H+ (R00940, EC 1.5.1.3). Catalysed by dihydrofolate reductase: Bphy_0782.
- Dihydrofolate <=> Folate. Dihydrofolate + NADP+ <=> Folate + NADPH + H+ (R02236, EC 1.5.1.3). Catalysed by dihydrofolate reductase: Bphy_0782.
- L-Methionine <=> Methanethiol. O-Acetyl-L-homoserine + Methanethiol <=> L-Methionine + Acetate (R00651, EC 2.5.1.49). Catalysed by O-acetylhomoserine (thiol)-lyase: Bphy_1572, Bphy_6599, Bphy_7567, Bphy_7779.
- Methanethiol <=> Hydrogen sulfide. Methanethiol + Oxygen + H2O <=> Hydrogen sulfide + Formaldehyde + Hydrogen peroxide (R01851, EC 1.8.3.4). Catalysed by methanethiol oxidase: Bphy_4189.
- Thiosulfate <=> Sulfite. Thiosulfate + Cyanide ion <=> Sulfite + Thiocyanate (R01931, EC 2.8.1.1). Catalysed by thiosulfate/3-mercaptopyruvate sulfurtransferase: Bphy_3952, Bphy_6245.
- Sulfate <=> Adenylyl sulfate. ADP + Sulfate <=> Orthophosphate + Adenylyl sulfate (R00530, EC 2.7.7.5). Catalysed by sulfate adenylyltransferase (ADP) / ATP adenylyltransferase: Bphy_6436.
- Adenylyl sulfate <=> P1,P4-Bis(5'-adenosyl)tetraphosphate. Adenylyl sulfate + ATP <=> Sulfate + P1,P4-Bis(5'-adenosyl)tetraphosphate (R01618, EC 2.7.7.53). Catalysed by sulfate adenylyltransferase (ADP) / ATP adenylyltransferase: Bphy_6436.
- P1,P4-Bis(5'-adenosyl)tetraphosphate <=> ADP. P1,P4-Bis(5'-adenosyl)tetraphosphate + H2O <=> 2 ADP (R00125, EC 3.6.1.41). Catalysed by bis(5'-nucleosyl)-tetraphosphatase (symmetrical): Bphy_2321.
- AMP <=> Adenine. AMP + H2O <=> Adenine + D-Ribose 5-phosphate (R00182, EC 3.2.2.4). Catalysed by AMP nucleosidase: Bphy_4414.
- AMP <=> Adenosine. ATP + Adenosine <=> ADP + AMP (R00185, EC 2.7.1.20). Catalysed by adenosine kinase: Bphy_2634.
- Adenosine <=> Adenine. Adenosine + Orthophosphate <=> Adenine + alpha-D-Ribose 1-phosphate (R01561, EC 2.4.2.1). Catalysed by purine-nucleoside/S-methyl-5'-thioadenosine phosphorylase / adenosine deaminase: Bphy_0968; purine/pyrimidine-nucleoside phosphorylase: Bphy_6412.
- AMP <=> Adenine. AMP + Diphosphate <=> Adenine + 5-Phospho-alpha-D-ribose 1-diphosphate (R00190, EC 2.4.2.7). Catalysed by adenine phosphoribosyltransferase: Bphy_0333.
- P1,P4-Bis(5'-adenosyl)tetraphosphate <=> ADP. ADP + ATP <=> Orthophosphate + P1,P4-Bis(5'-adenosyl)tetraphosphate (R00126, EC 2.7.7.53). Catalysed by sulfate adenylyltransferase (ADP) / ATP adenylyltransferase: Bphy_6436.
- ATP <=> 3',5'-Cyclic AMP. ATP <=> 3',5'-Cyclic AMP + Diphosphate (R00089, EC 4.6.1.1). Catalysed by adenylate cyclase: Bphy_3720, Bphy_5779.
- 3',5'-Cyclic AMP <=> AMP. 3',5'-Cyclic AMP + H2O <=> AMP (R00191, EC 3.1.4.53). Catalysed by 3',5'-cyclic-AMP phosphodiesterase: Bphy_1505.
- dATP <=> dADP. dATP + Pyruvate <=> dADP + Phosphoenolpyruvate (R01138, EC 2.7.1.40). Catalysed by pyruvate kinase: Bphy_0460.
- dADP <=> dAMP. ATP + dAMP <=> ADP + dADP (R01547, EC 2.7.4.3). Catalysed by adenylate kinase: Bphy_0535.
- dAMP <=> Deoxyadenosine. dAMP + H2O <=> Deoxyadenosine + Orthophosphate (R02088, EC 3.1.3.5). Catalysed by 5'-nucleotidase: Bphy_0369; 5'/3'-nucleotidase: Bphy_0959, Bphy_6551.
- Deoxyadenosine <=> Deoxyinosine. Deoxyadenosine + H2O <=> Deoxyinosine + Ammonia (R02556, EC 3.5.4.4). Catalysed by adenosine deaminase: Bphy_3173.
- Sulfite <=> Sulfate. Sulfite + Quinone + H2O <=> Sulfate + Hydroquinone (R11487, EC 1.8.5.6). Catalysed by sulfite dehydrogenase (quinone) subunit SoeA: Bphy_6214; sulfite dehydrogenase (quinone) subunit SoeB: Bphy_3525, Bphy_6213; sulfite dehydrogenase (quinone) subunit SoeC: Bphy_6212.
- Methanesulfonic acid <=> Sulfite. Methanesulfonic acid + Reduced FMN + Oxygen <=> FMN + Sulfite + H2O + Formaldehyde (R10206, EC 1.14.14.34, 1.14.14.5). Catalysed by FMN reductase: Bphy_3471; alkanesulfonate monooxygenase: Bphy_1649, Bphy_5235.
- L-Methionine <=> Methanethiol. L-Methionine + H2O <=> Methanethiol + Ammonia + 2-Oxobutanoate (R00654, EC 4.4.1.11). Catalysed by methionine-gamma-lyase: Bphy_5613.
- L-Methionine <=> L-Methionine S-oxide. L-Methionine + Thioredoxin disulfide + H2O <=> L-Methionine S-oxide + Thioredoxin (R02025, EC 1.8.4.14). Catalysed by L-methionine (R)-S-oxide reductase: Bphy_4000.
- Cob(I)yrinate a,c diamide <=> Adenosyl cobyrinate a,c diamide. Cob(I)yrinate a,c diamide + ATP <=> Adenosyl cobyrinate a,c diamide + Triphosphate (R05220, EC 2.5.1.17). Catalysed by cob(I)alamin adenosyltransferase: Bphy_2512; cob(I)alamin adenosyltransferase: Bphy_3156.
